One subsystem of 1781.90 (emmamglass/ProbioticsAndWomensHealth), a genome-scale metabolic model of Mycobacterium marinum: 6 reactions and 1 gene.
The model file names no subsystems; reactions are grouped by the subsystem or pathway that their identifiers have in BiGG, VMH, KEGG or MetaCyc, so a group may be only a fragment of its pathway.
Identifiers like mmi:MMAR_1726 are KEGG genes, often of other species, which seem to stand in for this genome's matching genes.

reaction | equation | compartment | EC | gene rule | PMID
2-(2'-methylthio)ethylmalate hydroxymutase | 2-(2'-Methylthio)ethylmalate ⇌ 3-(2'-Methylthio)ethylmalate | cytosol | 5.4.4.- | mmi:MMAR_1726 | -
2-(3'-methylthio)heptylmalate hydroxymutase | 2-(7'-Methylthio)heptylmalate ⇌ 3-(7'-Methylthio)heptylmalate | cytosol | 5.4.4.- | mmi:MMAR_1726 | -
2-(3'-methylthio)butylmalate hydroxymutase | 2-(4'-Methylthio)butylmalate ⇌ 3-(4'-Methylthio)butylmalate | cytosol | 5.4.4.- | mmi:MMAR_1726 | -
2-(3'-methylthio)pentylmalate hydroxymutase | 2-(5'-Methylthio)pentylmalate ⇌ 3-(5'-Methylthio)pentylmalate | cytosol | 5.4.4.- | mmi:MMAR_1726 | -
2-(3'-methylthio)hexylmalate hydroxymutase | 2-(6'-Methylthio)hexylmalate ⇌ 3-(6'-Methylthio)hexylmalate | cytosol | 5.4.4.- | mmi:MMAR_1726 | -
2-(3'-methylthio)propylmalate hydroxymutase | 2-(3'-Methylthio)propylmalate ⇌ 3-(3'-Methylthio)propylmalate | cytosol | 5.4.4.- | mmi:MMAR_1726 | -

Subsystem: Glucosinolate biosynthesis